Cardiolipin Biosynthesis CL(14:0/16:0/22:5(7Z,10Z,13Z,16Z,19Z)/22:5(4Z,7Z,10Z,13Z,16Z)) (SMP0199954, PW201647)

Organism: Homo sapiens
Category: Metabolite Pathway / Metabolic

Description
Cardiolipin (CL) is an important component of the inner mitochondrial membrane where it constitutes about 20% of the total lipid composition. It is essential for the optimal function of numerous enzymes that are involved in mitochondrial energy metabolism (Wikipedia). Cardiolipin biosynthesis occurs mainly in the mitochondria, but there also exists an alternative synthesis route for CDP-diacylglycerol that takes place in the endoplasmic reticulum. This second route may supplement this pathway. All membrane-localized enzymes are coloured dark green in the image. First, dihydroxyacetone phosphate (or glycerone phosphate) from glycolysis is used by the cytosolic enzyme glycerol-3-phosphate dehydrogenase [NAD(+)] to synthesize sn-glycerol 3-phosphate. Second, the mitochondrial outer membrane enzyme glycerol-3-phosphate acyltransferase esterifies an acyl-group to the sn-1 position of sn-glycerol 3-phosphate to form 1-acyl-sn-glycerol 3-phosphate (lysophosphatidic acid or LPA). Third, the enzyme 1-acyl-sn-glycerol-3-phosphate acyltransferase converts LPA into phosphatidic acid (PA or 1,2-diacyl-sn-glycerol 3-phosphate) by esterifying an acyl-group to the sn-2 position of the glycerol backbone. PA is then transferred to the inner mitochondrial membrane to continue cardiolipin synthesis. Fourth, magnesium-dependent phosphatidate cytidylyltransferase catalyzes the conversion of PA into CDP-diacylglycerol. Fifth, CDP-diacylglycerol--glycerol-3-phosphate 3-phosphatidyltransferase synthesizes phosphatidylglycerophosphate (PGP). Sixth, phosphatidylglycerophosphatase and protein-tyrosine phosphatase dephosphorylates PGP to form phosphatidylglycerol (PG). Last, cardiolipin synthase catalyzes the synthesis of cardiolipin by transferring a phosphatidyl group from a second CDP-diacylglycerol to PG. It requires a divalent metal cation cofactor.

Proteins
Glycerol-3-phosphate dehydrogenase [NAD(+)], cytoplasmic (GPD1, P21695); 1-Acyl-sn-glycerol-3-phosphate acyltransferase epsilon (AGPAT5, Q9NUQ2); Phosphatidate cytidylyltransferase 2 (CDS2, O95674); CDP-diacylglycerol--glycerol-3-phosphate 3-phosphatidyltransferase, mitochondrial (PGS1, Q32NB8); Phosphatidylglycerophosphatase and protein-tyrosine phosphatase 1 (PTPMT1, Q8WUK0); Cardiolipin synthase (CRLS1, Q9UJA2); Glycerol-3-phosphate acyltransferase

Genes in the diagram
GPAM

Metabolites
CDP-DG(14:0/16:0); CDP-DG(22:5(7Z,10Z,13Z,16Z,19Z)/22:5(4Z,7Z,10Z,13Z,16Z)); Coenzyme A; Cytidine monophosphate; Cytidine triphosphate; Dihydroxyacetone phosphate; Glycerol 3-phosphate; Hydrogen Ion; LysoPA(14:0/0:0); NAD; NADH; PA(14:0/16:0); PG(16:0/16:0); PGP(14:0/16:0); Phosphate; Pyrophosphate; Tetradecanoyl-CoA ; Water

Reactions among these elements
1. Dihydroxyacetone phosphate + NADH => Glycerol 3-phosphate + NAD; catalysed by Glycerol-3-phosphate dehydrogenase [NAD(+)], cytoplasmic (GPD1)
2. CDP-DG(14:0/16:0) + Glycerol 3-phosphate => PGP(14:0/16:0) + Cytidine monophosphate; catalysed by CDP-diacylglycerol--glycerol-3-phosphate 3-phosphatidyltransferase, mitochondrial
3. Tetradecanoyl-CoA  + Glycerol 3-phosphate => Coenzyme A + LysoPA(14:0/0:0); catalysed by Glycerol-3-phosphate acyltransferase (GPAM), glycerol-3-phosphate acyltransferase

References
PMID 16678169, PMID 21173190, PMID 22409430, PMID 16460752, PMID 24549054, PMID 7772607, PMID 14702039, PMID 17974005